One subsystem of AGORA2 Pseudomonas putida S16, a genome-scale metabolic model of Pseudomonas putida S16, version 2.01: 19 reactions and 33 genes.
Reactions are grouped by the subsystem they have in other AGORA2 strains.

reaction | equation | compartment | EC | gene rule | PMID
ATP phosphoribosyltransferase | ATP + 5-Phospho-alpha-D-ribose 1-diphosphate => Diphosphate + 1-(5-Phosphoribosyl)-ATP | cytoplasm | 2.4.2.17 | 1042876.5.1004_1.peg or 1042876.5.4813_2.peg | -
phosphoribosyl-ATP pyrophosphatase | H2O + 1-(5-Phosphoribosyl)-ATP => H+ + Diphosphate + 1-(5-Phosphoribosyl)-AMP | cytoplasm | 3.6.1.31 | 1042876.5.4942_4.peg | -
phosphoribosyl-AMP cyclohydrolase | H2O + 1-(5-Phosphoribosyl)-AMP => 1-(5-Phosphoribosyl)-5-[(5-phosphoribosylamino)methylideneamino]imidazole-4-carboxamide | cytoplasm | 3.5.4.19 | 1042876.5.4941_5.peg | -
1-(5-phosphoribosyl)-5-[(5-phosphoribosylamino)methylideneamino)imidazole-4-carboxamide isomerase | 1-(5-Phosphoribosyl)-5-[(5-phosphoribosylamino)methylideneamino]imidazole-4-carboxamide <=> 5-[(5-phospho-1-deoxyribulos-1-ylamino)methylideneamino]-1-(5-phosphoribosyl)imidazole-4-carboxamide | cytoplasm | 5.3.1.16 | 1042876.5.292_6.peg | -
Imidazole-glycerol-3-phosphate synthase | L-glutamine + 5-[(5-phospho-1-deoxyribulos-1-ylamino)methylideneamino]-1-(5-phosphoribosyl)imidazole-4-carboxamide => 5-Amino-1-(5-Phospho-D-ribosyl)imidazole-4-carboxamide + D-erythro-1-(Imidazol-4-yl)glycerol 3-phosphate + L-glutamate + H+ | cytoplasm | 2.4.2.- | 1042876.5.290_7.peg | -
imidazoleglycerol-phosphate dehydratase | D-erythro-1-(Imidazol-4-yl)glycerol 3-phosphate => H2O + 3-(Imidazol-4-yl)-2-oxopropyl phosphate | cytoplasm | 4.2.1.19 | 1042876.5.289_8.peg | -
Histidinol-phosphate aminotransferase (EC 2.6.1.9) | 2-Oxoglutarate + L-Histidinol phosphate <=> L-glutamate + 3-(Imidazol-4-yl)-2-oxopropyl phosphate | cytoplasm | 2.6.1.9 | 1042876.5.1007_9.peg | -
Nforglu[c] amidohydrolase | H2O + N-Formyl-L-glutamate <=> Formate + L-glutamate | cytoplasm | 3.5.1.68 | PPS_RS25155 | -
histidinol-phosphatase | H2O + L-Histidinol phosphate => L-Histidinol + phosphate | cytoplasm | 3.1.3.15 | 1042876.5.22.peg | -
histidinol dehydrogenase | H2O + L-Histidinol + 2 NAD+ => 3 H+ + L-histidine + 2 NADH | cytoplasm | 1.1.1.23 | 1042876.5.1006_15.peg | -
Histidase | L-histidine => Ammonium + Urocanate | cytoplasm | 4.3.1.3 | PPS_RS25170 | -
Urocanase | H2O + Urocanate => 4-Imidazolone-5-propanoate | cytoplasm | 4.2.1.49 | PPS_RS25175 | -
Imidazolonepropionase | 4-Imidazolone-5-propanoate + H2O => N-Formimidoyl-L-glutamate + H+ | cytoplasm | 3.5.2.7 | PPS_RS25160 | -
formimidoylglutamase | N-Formimidoyl-L-glutamate + H2O + H+ => Formamide + L-glutamate | cytoplasm | 3.5.3.8 | - | -
N-Formimino-L-glutamate iminohydrolase | N-Formimidoyl-L-glutamate + H2O + H+ <=> N-Formyl-L-glutamate + Ammonium | cytoplasm | 3.5.3.8 | PPS_RS25190 | -
L-histidinol:NAD+ oxidoreductase | L-Histidinol + NAD+ <=> H+ + L-Histidinal + NADH | cytoplasm | - | PPS_RS05085 | -
L-histidinal:NAD+ oxidoreductase | H2O + L-Histidinal + NAD+ => 2 H+ + L-histidine + NADH | cytoplasm | - | PPS_RS05085 | -
Imidazole Acetaldeyde Dehydrogenase | H2O + imidazole-4-acetaldehyde + NAD+ => 2 H+ + imidazol-4-ylacetate + NADH | cytoplasm | 1.2.1.3 | PPS_RS02780 or PPS_RS28235 or PPS_RS03635 or PPS_RS25610 or PPS_RS16425 or PPS_RS11590 or PPS_RS15175 or PPS_RS11990 or PPS_RS16195 or PPS_RS11075 or PPS_RS11505 or PPS_RS26435 or PPS_RS12320 | -
iad[c] amidohydrolase | H2O + Indole-3-acetamide => indole-3-acetate + Ammonium | cytoplasm | 3.5.1.4 | PPS_RS13660 or PPS_RS21220 or PPS_RS04745 or PPS_RS01910 | -

Subsystem: Histidine metabolism